felinine and 3-methyl-3-sulfanylbutan-1-ol biosynthesis in Diaphorobacter nitroreducens
Subsystem of Diaphorobacter-nitroreducens (paromita98/RECONSTRUCTION-OF-GENOME-SCALE-METABOLIC-MODEL), a genome-scale metabolic model of Diaphorobacter nitroreducens. It holds 8 reactions and 7 genes.

1. glutathione gamma-glutamylaminopeptidase (rxn00350_c0), EC 3.4.19.13
   H2O + GSH => L-Glutamate + Cys-Gly  (cytosol)
   Genes: NZ_CP016278_1_2187533_2189035 or NZ_CP016278_1_3308004_3306427
   KEGG R00494; MetaNetX MNXR100136

2. L-Cysteine hydrogen-sulfide-lyase (deaminating; pyruvate-forming) (rxn00566_c0), EC 4.4.1.1, 4.2.1.15
   H2O + L-Cysteine => H+ + Pyruvate + NH3 + H2S  (cytosol)
   Genes: NZ_CP016278_1_1361493_1362770 or NZ_CP016278_1_3646229_3644937 or NZ_CP016278_1_561856_563037 or NZ_CP016278_1_653924_652644
   KEGG R00782; MetaNetX MNXR96994

3. L-Cystine L-Cysteine-lyase (deaminating) (rxn01735_c0), EC 4.4.1.1, 4.2.1.15
   H2O + L-Cystine <=> Pyruvate + NH3 + Thiocysteine  (cytosol)
   Genes: NZ_CP016278_1_1361493_1362770 or NZ_CP016278_1_3646229_3644937 or NZ_CP016278_1_561856_563037 or NZ_CP016278_1_653924_652644
   KEGG R02408; MetaNetX MNXR96943

4. Cystathionine L-homocysteine-lyase (deaminating) (rxn00950_c0), EC 4.4.1.13, 4.4.1.6, 4.4.1.8
   H2O + Cystathionine => Pyruvate + NH3 + Homocysteine  (cytosol)
   Genes: NZ_CP016278_1_1346368_1345160

5. Selenocystathionine L-homocysteine-lyase (deaminating) (rxn03379_c0), EC 4.4.1.13, 4.4.1.6, 4.4.1.8
   H2O + Selenocystathionine => Pyruvate + NH3 + Selenohomocysteine  (cytosol)
   Genes: NZ_CP016278_1_1346368_1345160
   KEGG R04941; MetaNetX MNXR104316

6. S-Alkyl-L-cysteine alkylthiol-lyase (deaminating) (rxn06282_c0), EC 4.4.1.13, 4.4.1.6, 4.4.1.8
   H2O + H+ + S-Alkyl-L-cysteine => Pyruvate + NH3 + Alkyl thiol  (cytosol)
   Genes: NZ_CP016278_1_1346368_1345160
   KEGG R02953; MetaNetX MNXR107849

7. RS-CH2-CH(NH3+)COO- thiol-lyase (deaminating) (rxn06404_c0), EC 4.4.1.13, 4.4.1.6, 4.4.1.8
   H2O + H+ + S-Aryl-L-cysteine => Pyruvate + NH3 + RSH  (cytosol)
   Genes: NZ_CP016278_1_1346368_1345160
   KEGG R03528; MetaNetX MNXR108231

8. L-cystathionine L-homocysteine-lyase (deaminating; pyruvate-forming) (rxn15166_c0), EC 4.4.1.13, 4.4.1.6, 4.4.1.8
   H2O + (2R)-2-azaniumyl-4-{[(2R)-2-azaniumyl-2-carboxylatoethyl]sulfanyl}butanoate => Pyruvate + NH3 + Homocysteine  (cytosol)
   Genes: NZ_CP016278_1_1346368_1345160